model_delbrueckii_curado (saranicolesousa/S4WC): Alanine, aspartate and glutamate metabolism
Organism: an organism or community that the file does not name
21 reactions and 17 genes.
The model file names no subsystems; reactions are grouped by the subsystem or pathway that their identifiers have in BiGG, VMH, KEGG or MetaCyc, so a group may be only a fragment of its pathway.

- L-alanine zwitterion + glyoxylate → glycine zwitterion + pyruvate in the cytosol. L-Alanine:glyoxylate aminotransferase (2.6.1.44), encoded by CCE90951.
- D-aspartate zwitterion + H2O + dioxygen → ammonium + hydrogen peroxide + oxaloacetate(2-) in the peroxisome. D-Aspartate:oxygen oxidoreductase (deaminating) (1.4.3.1|1.4.3.15), encoded by CCE91850.
- L-glutamate + oxaloacetate(2-) ⇌ 2-oxoglutarate + L-aspartate in the peroxisome. L-Aspartate:2-oxoglutarate aminotransferase (2.6.1.1), encoded by CCE89583 or CCE89526.
- H2O + NADP(3-) + succinicate semialdehyde(1-) → 2 H+ + NADPH(4-) + succinate(2-) in the cytosol. succinate-semialdehyde:NADP+ oxidoreductase (1.2.1.16|1.2.1.79), encoded by CCE92007 or CCE90571.
- 2-oxoglutarate + H+ + NADPH(4-) + ammonium → L-glutamate + H2O + NADP(3-) in the cytosol. L-glutamate:NADP+ oxidoreductase (deaminating) (1.4.1.3|1.4.1.4|1.4.1.13), encoded by CCE94056 or CCE91021.
- L-glutamate + H2O + NAD(1-) → 2-oxoglutarate + H+ + NADH(2-) + ammonium in the cytosol. L-glutamate:NAD+ oxidoreductase (deaminating) (1.4.1.2|1.4.1.3), encoded by CCE89441.
- 2-oxoglutarate + L-glutamine zwitterion + H+ + NADH(2-) → 2 L-glutamate + NAD(1-) in the cytosol. L-glutamate:NAD+ oxidoreductase (transaminating) (1.4.1.14), encoded by CCE91076.
- L-glutamate + oxaloacetate(2-) ⇌ 2-oxoglutarate + L-aspartate in the cytosol. L-Aspartate:2-oxoglutarate aminotransferase (2.6.1.1), encoded by CCE89583 or CCE89526.
- 4-aminobutanoate + 2-oxoglutarate + H+ → L-glutamate + succinicate semialdehyde(1-) in the cytosol. 4-aminobutanoate:2-oxoglutarate aminotransferase (2.6.1.19), encoded by CCE89583 or CCE89526.
- L-glutamate → 4-aminobutanoate + CO2 in the cytosol. L-glutamate 1-carboxy-lyase (4-aminobutanoate-forming) (4.1.1.15), encoded by CCE90225.
- ATP(4-) + L-glutamate + ammonium → ADP(3-) + L-glutamine zwitterion + H+ + phosphate in the cytosol. L-Glutamate:ammonia ligase (ADP-forming) (6.3.1.2), encoded by CCE91202.
- L-glutamine zwitterion + H2O → L-glutamate + ammonium in the cytosol. (1.4.1.13|1.4.7.1|3.5.1.2|3.5.1.38|4.3.3.6|6.3.4.2|6.3.5.2|6.3.5.4|6.3.5.5) (EC 1.4.1.14, 4.3.2.10, 6.3.5.13), encoded by CCE91076.
- beta-D-fructofuranose 6-phosphate(2-) + L-glutamine zwitterion → alpha-D-glucosamine 6-phosphate + L-glutamate in the cytosol. L-glutamine:D-fructose-6-phosphate isomerase (deaminating) (2.6.1.16), encoded by CCE89583 or CCE89526.
- L-aspartate + ATP(4-) + L-glutamine zwitterion + H2O → AMP(2-) + L-asparagine zwitterion + L-glutamate + H+ + diphosphate(3-) in the cytosol. L-aspartate:L-glutamine amido-ligase (AMP-forming) (6.3.5.4), encoded by CCE92136.
- L-asparagine zwitterion + H2O → L-aspartate + ammonium in the cytosol. L-asparagine amidohydrolase (3.5.1.1|3.5.1.38|3.5.5.4), encoded by CCE92514.
- L-aspartate + ATP(4-) + L-citrulline zwitterion → AMP(2-) + (N(omega)-L-arginino)succinate(1-) + H+ + diphosphate(3-) in the cytosol. L-Citrulline:L-aspartate ligase (AMP-forming) (6.3.4.5), encoded by CCE92037.
- (N(omega)-L-arginino)succinate(1-) ⇌ L-argininium + fumarate(2-) in the cytosol. 2-(Nomega-L-arginino)succinate arginine-lyase (fumarate-forming) (4.3.2.1), encoded by CCE91806.
- H2O + NADP(3-) + succinicate semialdehyde(1-) → 2 H+ + NADPH(4-) + succinate(2-) in the mitochondrion. succinate-semialdehyde:NADP+ oxidoreductase (1.2.1.16|1.2.1.79), encoded by CCE92007 or CCE90571.
- L-glutamate + oxaloacetate(2-) ⇌ 2-oxoglutarate + L-aspartate in the mitochondrion. L-Aspartate:2-oxoglutarate aminotransferase (2.6.1.1), encoded by CCE89583 or CCE89526.
- 4-aminobutanoate + 2-oxoglutarate + H+ → L-glutamate + succinicate semialdehyde(1-) in the mitochondrion. 4-aminobutanoate:2-oxoglutarate aminotransferase (2.6.1.19), encoded by CCE89583 or CCE89526.
- L-glutamate + pyruvate → 2-oxoglutarate + L-alanine zwitterion in the mitochondrion. L-Alanine:2-oxoglutarate aminotransferase (2.6.1.2), encoded by CCE93201.

Genes: CCE92007, CCE90571, CCE91076, CCE89441, CCE94056, CCE91021, CCE89583, CCE89526, CCE93201, CCE90951, CCE92514, CCE90225, CCE91806, CCE91202, CCE92037, CCE92136, CCE91850